One subsystem of AGORA2 Escherichia coli KTE146, a genome-scale metabolic model of Escherichia coli KTE146, version 2.01: 6 reactions and 8 genes.

1. Carnityl-CoA dehydratse, EC 4.2.1.149
   L-Carnitinyl-CoA <=> crotonobetainyl-CoA + H2O  (cytosol)
   Genes: A311_RS21260 or WP_001601461.1

2. 2,3-dihydroxybenzoate adenylate synthase, EC 2.7.7.58
   2,3-Dihydroxybenzoate + ATP + H+ => (2,3-Dihydroxybenzoyl)adenylate + Diphosphate  (cytosol)
   Genes: A311_RS18520

3. Protein arginine iminohydrolase
   L-Arginyl-Protein + H2O + H+ <=> Ammonium + Protein L-citrulline  (cytosol)
   Genes: A311_RS18815

4. NADPH protein-disulfide oxidoreductase
   NADP+ + Protein dithiol <=> H+ + NADPH + Protein disulfide  (cytosol)
   Genes: A311_RS22630

5. triphosphoribosyl-dephospho-CoA synthase
   ATP + Dephospho-CoA + H+ <=> Adenine + 2-(5-triphosphoribosyl)-3-dephospho-CoA  (cytosol)
   Genes: A311_RS08650 or WP_001295473.1

6. Peptide-methionine thioredoxin-disulfide S-oxidoreductase
   H2O + Peptide-L-methionine + Oxidized thioredoxin <=> Peptide-L-methionine (R)-S-oxide + Reduced thioredoxin  (cytosol)
   Genes: A311_RS12355

Genes: A311_RS21260, WP_001601461.1, A311_RS18520, A311_RS18815, A311_RS22630, A311_RS08650, WP_001295473.1, A311_RS12355

Subsystem: Others